Cardiolipin Biosynthesis CL(13:0/i-20:0/a-21:0/i-21:0) (SMP0273072)

Organism: Mus musculus
Category: Metabolite Pathway / Metabolic

Summary
Cardiolipin (CL) is an important component of the inner mitochondrial membrane where it constitutes about 20% of the total lipid composition. It is essential for the optimal function of numerous enzymes that are involved in mitochondrial energy metabolism (Wikipedia). Cardiolipin biosynthesis occurs mainly in the mitochondria, but there also exists an alternative synthesis route for CDP-diacylglycerol that takes place in the endoplasmic reticulum. This second route may supplement this pathway. All membrane-localized enzymes are coloured dark green in the image. First, dihydroxyacetone phosphate (or glycerone phosphate) from glycolysis is used by the cytosolic enzyme glycerol-3-phosphate dehydrogenase [NAD(+)] to synthesize sn-glycerol 3-phosphate. Second, the mitochondrial outer membrane enzyme glycerol-3-phosphate acyltransferase esterifies an acyl-group to the sn-1 position of sn-glycerol 3-phosphate to form 1-acyl-sn-glycerol 3-phosphate (lysophosphatidic acid or LPA). Third, the enzyme 1-acyl-sn-glycerol-3-phosphate acyltransferase converts LPA into phosphatidic acid (PA or 1,2-diacyl-sn-glycerol 3-phosphate) by esterifying an acyl-group to the sn-2 position of the glycerol backbone. PA is then transferred to the inner mitochondrial membrane to continue cardiolipin synthesis. Fourth, magnesium-dependent phosphatidate cytidylyltransferase catalyzes the conversion of PA into CDP-diacylglycerol. Fifth, CDP-diacylglycerol--glycerol-3-phosphate 3-phosphatidyltransferase synthesizes phosphatidylglycerophosphate (PGP). Sixth, phosphatidylglycerophosphatase and protein-tyrosine phosphatase dephosphorylates PGP to form phosphatidylglycerol (PG). Last, cardiolipin synthase catalyzes the synthesis of cardiolipin by transferring a phosphatidyl group from a second CDP-diacylglycerol to PG. It requires a divalent metal cation cofactor.

Proteins
Glycerol-3-phosphate dehydrogenase [NAD(+)], cytoplasmic (Gpd1, P13707); Glycerol-3-phosphate dehydrogenase [NAD(+)], cytoplasmic (Gpd1, Q5DTS5); 1-Acyl-sn-glycerol-3-phosphate acyltransferase epsilon (Agpat5, Q9D1E8); 1-acyl-sn-glycerol-3-phosphate acyltransferase epsilon (Agpat5, Q8CGN6); Phosphatidate cytidylyltransferase 2 (Cds2, Q99L43); Phosphatidate cytidylyltransferase 2 (Cds2, Q6NSU1); CDP-diacylglycerol--glycerol-3-phosphate 3-phosphatidyltransferase, mitochondrial (Pgs1, Q8BHF7); CDP-diacylglycerol--glycerol-3-phosphate 3-phosphatidyltransferase, mitochondrial (Pgs1, Q8R4R7); Phosphatidylglycerophosphatase and protein-tyrosine phosphatase 1 (Ptpmt1, Q66GT5); Phosphatidylglycerophosphatase and protein-tyrosine phosphatase 1 (Ptpmt1, Q9D622); Glycerol-3-phosphate acyltransferase; Cardiolipin synthase

Genes in the diagram
Gpam, Crls1

Metabolites
CDP-DG(a-21:0/i-21:0); Coenzyme A; Cytidine monophosphate; Cytidine triphosphate; Dihydroxyacetone phosphate; Glycerol 3-phosphate; Hydrogen Ion; Isoeicosanoyl-CoA; NAD; NADH; PG(16:0/16:0); Phosphate; Pyrophosphate; Tridecanoyl-CoA; Water

Reactions among these elements
1. Dihydroxyacetone phosphate + NADH => Glycerol 3-phosphate + NAD; catalysed by Glycerol-3-phosphate dehydrogenase [NAD(+)], cytoplasmic (Gpd1)

References
PMID 3027100, PMID 3755721, PMID 3015943, PMID 1721057, PMID 16682971, PMID 16141072